Folate biosynthesis in Nitrosococcus oceani ATCC 19707
Subsystem of KBase model GCF_000012805.1, a genome-scale metabolic model of Nitrosococcus oceani ATCC 19707. It holds 13 reactions and 10 genes.
The model file names no subsystems; reactions are grouped by the subsystem or pathway that their identifiers have in BiGG, VMH, KEGG or MetaCyc, so a group may be only a fragment of its pathway.

- L-Glutamine + Chorismate <=> L-Glutamate + ADC in the cytosol. chorismate:L-glutamine aminotransferase (EC 2.6.1.85), encoded by NOC_RS13290 or NOC_RS13290 or NOC_RS01500. KEGG R01716.
- ATP + L-Glutamate + Dihydropteroate => ADP + Phosphate + H+ + Dihydrofolate in the cytosol. 7,8-dihydropteroate:L-glutamate ligase (ADP-forming) (EC 6.3.2.12, 6.3.2.17), encoded by NOC_RS05580. KEGG R02237.
- ATP + L-Glutamate + Tetrahydrofolate => ADP + Phosphate + H+ + THF-L-glutamate in the cytosol. Tetrahydrofolate:L-glutamate gamma-ligase (ADP-forming) (EC 6.3.2.17), encoded by NOC_RS05580. KEGG R00942.
- ADC => Pyruvate + H+ + ABEE in the cytosol. 4-amino-4-deoxychorismate pyruvate-lyase (EC 4.1.3.38), encoded by NOC_RS08975. KEGG R05553.
- ABEE + 2-Amino-4-hydroxy-6-hydroxymethyl-7-8-dihydropteridinediphosphate => PPi + H+ + Dihydropteroate in the cytosol. 2-amino-4-hydroxy-6-hydroxymethyl-7,8-dihydropteridine-diphosphate:4-aminobenzoate 2-amino-4-hydroxydihydropteridine-6-methenyltransferase (EC 2.5.1.15), encoded by NOC_RS13670. KEGG R03067.
- ABEE + 6-hydroxymethyl dihydropterin <=> H2O + Dihydropteroate in the cytosol. 2-amino-4-hydroxy-6-hydroxymethyl-7,8-dihydropteridine:4-aminobenzoate 2-amino-4-hydroxydihydropteridine-6-methenyltransferase (EC 2.5.1.15), encoded by NOC_RS13670. KEGG R03066.
- H2O + GTP => Formamidopyrimidine nucleoside triphosphate in the cytosol. GTP 8,9-hydrolase (EC 3.5.4.16), encoded by NOC_RS07535 or NOC_RS10930. KEGG R00428.
- H2O + Formamidopyrimidine nucleoside triphosphate <=> Formate + H+ + 2,5-Diaminopyrimidine nucleoside triphosphate in the cytosol. formamidopyrimidine nucleoside triphosphate amidohydrolase (EC 3.5.4.16), encoded by NOC_RS07535 or NOC_RS10930. KEGG R05046.
- 2,5-Diaminopyrimidine nucleoside triphosphate <=> 2,5-Diamino-6-(5'-triphosphoryl-3',4'-trihydroxy-2'-oxopentyl)- amino-4-oxopyrimidine in the cytosol. 2,5-Diaminopyrimidine nucleoside triphosphate mutase (EC 3.5.4.16), encoded by NOC_RS07535 or NOC_RS10930. KEGG R05048.
- 2,5-Diamino-6-(5'-triphosphoryl-3',4'-trihydroxy-2'-oxopentyl)- amino-4-oxopyrimidine => H2O + 7,8-Dihydroneopterin 3'-triphosphate in the cytosol. 2-Amino-4-hydroxy-6-(erythro-1,2,3-trihydroxypropyl) dihydropteridine triphosphate hydrolase (EC 3.5.4.16), encoded by NOC_RS07535 or NOC_RS10930. KEGG R04639.
- 3 H2O + 7,8-Dihydroneopterin 3'-triphosphate => 3 Phosphate + 3 H+ + Dihydroneopterin in the cytosol. 2-Amino-4-hydroxy-6-(erythro-1,2,3-trihydroxypropyl) dihydropteridine triphosphate phosphohydrolase (alkaline optimum) (EC 3.1.3.1), no gene assigned. KEGG R04620.
- Dihydroneopterin <=> Glycolaldehyde + 6-hydroxymethyl dihydropterin in the cytosol. 2-amino-4-hydroxy-6-(D-erythro-1,2,3-trihydroxypropyl)-7,8-dihydropteridine glycolaldehyde-lyase (EC 4.1.2.25), encoded by NOC_RS00405. KEGG R03504.
- ATP + 6-hydroxymethyl dihydropterin <=> AMP + H+ + 2-Amino-4-hydroxy-6-hydroxymethyl-7-8-dihydropteridinediphosphate in the cytosol. ATP:2-amino-4-hydroxy-6-hydroxymethyl-7,8-dihydropteridine 6'-pyrophosphotransferase (EC 2.7.6.3), encoded by NOC_RS04815 and NOC_RS00400. KEGG R03503.